KBase model GCF_000455605.1: Reactions with no subsystem
Organism: Flavobacterium indicum GPTSA100-9 = DSM 17447
174 reactions and 153 genes.

reaction | equation | compartment | EC | gene rule | PMID
rxn05250_c0: FACOAL160(ISO) | ATP + CoA + fa6 -> PPi + AMP + fa6coa | cytosol | 6.2.1.3 | KQS_RS04005 and KQS_RS08830 | -
rxn10219_c0: isohexadecanoyl-1-acylglycerol-3-phosphate O-acyltransferase | fa6coa + 1-isohexadecanoyl-sn-glycerol 3-phosphate -> CoA + H+ + 1,2-diisohexadecanoyl-sn-glycerol 3-phosphate | cytosol | 2.3.1.51 | KQS_RS13000 and KQS_RS13650 | -
rxn10225_c0: isohexadecanoyl-phosphatidate cytidylyltransferase | CTP + 1,2-diisohexadecanoyl-sn-glycerol 3-phosphate <-> PPi + H+ + CDP-1,2-diisohexadecanoylglycerol | cytosol | 2.7.7.41 | KQS_RS09985 | -
rxn10231_c0: isohexadecanoyl-CDPdiacylglycerol-serine O-phosphatidyltransferase | L-Serine + CDP-1,2-diisohexadecanoylglycerol -> CMP + 2 H+ + Diisohexadecanoylphosphatidylserine | cytosol | 2.7.8.8 | KQS_RS03500 | -
rxn10237_c0: isohexadecanoyl-phosphatidylserine decarboxylase | 2 H+ + Diisohexadecanoylphosphatidylserine <-> CO2 + Diisohexadecanoylphosphatidylethanolamine | cytosol | 4.1.1.65 | KQS_RS09990 | -
rxn10258_c0: isohexadecanoyl-Diacylglycerol kinase | ATP + 1,2-Diisohexadecanoyl-sn-glycerol <-> ADP + 1,2-diisohexadecanoyl-sn-glycerol 3-phosphate | cytosol | 2.7.1.107 | KQS_RS08480 | -
rxn05456_c0: 14-methyl-pentadecanoyl-ACP:[acyl-carrier-protein] transferase | CoA + 2 H+ + 14-methyl-pentadecanoyl-ACP <-> fa6coa + ACP | cytosol | 2.3.1.0 | KQS_RS11875 | -
rxn05457_c0: [Acyl-carrier-protein] acetyltransferase | CoA + Myristoyl-ACP <-> Myristoyl-CoA + ACP | cytosol | - | KQS_RS11875 | -
rxn10212_c0: myristoyl-1-acylglycerol-3-phosphate O-acyltransferase | H+ + Myristoyl-CoA + 1-tetradecanoyl-sn-glycerol 3-phosphate -> CoA + 1,2-ditetradecanoyl-sn-glycerol 3-phosphate | cytosol | 2.3.1.51 | KQS_RS13000 and KQS_RS13650 | -
rxn05459_c0: stearyl-ACP:[acyl-carrier-protein] transferase | CoA + H+ + Octodecanoyl-ACP <-> strcoa + ACP | cytosol | 2.3.1.3 | KQS_RS11875 | -
rxn10213_c0: stearoyl-1-acylglycerol-3-phosphate O-acyltransferase | H+ + strcoa + 1-octadecanoyl-sn-glycerol 3-phosphate -> CoA + 1,2-dioctadecanoyl-sn-glycerol 3-phosphate | cytosol | 2.3.1.51 | KQS_RS13000 and KQS_RS13650 | -
rxn05453_c0: 13-methyl-tetra-decanoyl-ACP:[acyl-carrier-protein] transferase | CoA + 2 H+ + 13-methyl-tetra-decanoyl-ACP <-> fa3coa + ACP | cytosol | 2.3.1.0 | KQS_RS11875 | -
rxn10217_c0: isopentadecanoyl-1-acylglycerol-3-phosphate O-acyltransferase | fa3coa + 1-isopentadecanoyl-sn-glycerol 3-phosphate -> CoA + H+ + 1,2-diisopentadecanoyl-sn-glycerol 3-phosphate | cytosol | 2.3.1.51 | KQS_RS13000 and KQS_RS13650 | -
rxn10256_c0: isopentadecanoyl-Diacylglycerol kinase | ATP + 1,2-Diisopentadecanoyl-sn-glycerol <-> ADP + 1,2-diisopentadecanoyl-sn-glycerol 3-phosphate | cytosol | 2.7.1.107 | KQS_RS08480 | -
rxn10223_c0: isopentadecanoyl-phosphatidate cytidylyltransferase | CTP + 1,2-diisopentadecanoyl-sn-glycerol 3-phosphate <-> PPi + H+ + CDP-1,2-diisopentadecanoylglycerol | cytosol | 2.7.7.41 | KQS_RS09985 | -
rxn10229_c0: isopentadecanoyl-CDPdiacylglycerol-serine O-phosphatidyltransferase | L-Serine + CDP-1,2-diisopentadecanoylglycerol -> CMP + 2 H+ + Diisopentadecanoylphosphatidylserine | cytosol | 2.7.8.8 | KQS_RS03500 | -
rxn10235_c0: isopentadecanoyl-phosphatidylserine decarboxylase | 2 H+ + Diisopentadecanoylphosphatidylserine <-> CO2 + Diisopentadecanoylphosphatidylethanolamine | cytosol | 4.1.1.65 | KQS_RS09990 | -
rxn05358_c0: 2-methylbutanoyl-CoA:[acyl-carrier-protein] transferase | 2-Methylbutyryl-CoA + ACP <-> CoA + H+ + 2-methylbutyryl-ACP | cytosol | 2.3.1.0 | KQS_RS11875 | -
rxn05359_c0: 4-methyl-3-oxo-hexanoyl-ACP:malonyl-[acyl-carrier-protein] C-acyltransferase (decarboxylating) | Malonyl-acyl-carrierprotein- + 2-methylbutyryl-ACP -> CO2 + ACP + 4-methyl-3-oxo-hexanoyl-ACP | cytosol | 2.3.1.0 | KQS_RS10290 and KQS_RS02605 and KQS_RS12785 and KQS_RS13435 | -
rxn05408_c0: 2-methylpropionyl-CoA:[acyl-carrier-protein] transferase | Isobutyryl-CoA + ACP <-> CoA + H+ + isobutyryl-ACP | cytosol | 2.3.1.0 | KQS_RS11875 | -
rxn05409_c0: 2-methylpropionyl-ACP:malonyl-[acyl-carrier-protein] C-acyltransferase (decarboxylating) | Malonyl-acyl-carrierprotein- + isobutyryl-ACP -> CO2 + ACP + 4-methyl-3-oxo-pentanoyl-ACP | cytosol | 2.3.1.0 | KQS_RS10290 and KQS_RS02605 and KQS_RS12785 and KQS_RS13435 | -
rxn05452_c0: 14-methyl-hexa-decanoyl-ACP:[acyl-carrier-protein] transferase | CoA + 2 H+ + 14-methyl-hexa-decanoyl-ACP <-> fa12coa + ACP | cytosol | 2.3.1.0 | KQS_RS11875 | -
rxn10215_c0: anteisoheptadecanoyl-1-acylglycerol-3-phosphate O-acyltransferase | fa12coa + 1-anteisoheptadecanoyl-sn-glycerol 3-phosphate -> CoA + H+ + 1,2-dianteisoheptadecanoyl-sn-glycerol 3-phosphate | cytosol | 2.3.1.51 | KQS_RS13000 and KQS_RS13650 | -
rxn10254_c0: anteisoheptadecanoyl-Diacylglycerol kinase | ATP + 1,2-Dianteisoheptadecanoyl-sn-glycerol <-> ADP + 1,2-dianteisoheptadecanoyl-sn-glycerol 3-phosphate | cytosol | 2.7.1.107 | KQS_RS08480 | -
rxn10221_c0: anteisoheptadecanoyl-phosphatidate cytidylyltransferase | CTP + 1,2-dianteisoheptadecanoyl-sn-glycerol 3-phosphate <-> PPi + H+ + CDP-1,2-dianteisoheptadecanoylglycerol | cytosol | 2.7.7.41 | KQS_RS09985 | -
rxn10227_c0: anteisoheptadecanoyl-CDPdiacylglycerol-serine O-phosphatidyltransferase | L-Serine + CDP-1,2-dianteisoheptadecanoylglycerol -> CMP + 2 H+ + Dianteisoheptadecanoylphosphatidylserine | cytosol | 2.7.8.8 | KQS_RS03500 | -
rxn10233_c0: anteisoheptadecanoyl-phosphatidylserine decarboxylase | 2 H+ + Dianteisoheptadecanoylphosphatidylserine <-> CO2 + Dianteisoheptadecanoylphosphatidylethanolamine | cytosol | 4.1.1.65 | KQS_RS09990 | -
bio1_biomass: GramNegativeBiomass auto biomass | 35.5403 H2O + 40.1102 ATP + 0.00309647 NAD + 0.00309647 NADP + 0.00309647 CoA + 0.00309647 FAD + 0.00309647 Pyridoxal phosphate + 0.00309647 S-Adenosyl-L-methionine + 0.219088 L-Glutamate + 0.00309647 Heme + 0.00309647 Mn2+ + 0.50987 Glycine + 0.00309647 Zn2+ + 0.427934 L-Alanine + 0.135407 GTP + 0.285438 L-Lysine + 0.200831 L-Aspartate + 0.00309647 GSH + 0.00309647 Sulfate + 0.246697 L-Arginine + 0.0841036 CTP + 0.219088 L-Glutamine + 0.179456 L-Serine + 0.00309647 TPP + 0.00309647 Cu2+ + 0.127801 L-Methionine + 0.0908319 UTP + 0.00309647 Ca2+ + 0.0472019 L-Tryptophan + 0.154519 L-Phenylalanine + 0.120677 L-Tyrosine + 0.0761465 L-Cysteine + 0.00309647 Tetrahydrofolate + 0.00309647 Cl- + 0.375389 L-Leucine + 0.0219846 dATP + 0.00309647 Putrescine + 0.0792636 L-Histidine + 0.184355 L-Proline + 0.200831 L-Asparagine + 0.00309647 Co2+ + 0.352233 L-Valine + 0.211073 L-Threonine + 0.00309647 Calomide + 0.00309647 10-Formyltetrahydrofolate + 0.00309647 K+ + 0.00309647 Riboflavin + 0.0100629 dGTP + 0.00309647 Mg + 0.00309647 Spermidine + 0.241799 L-Isoleucine + 0.00309647 5-Methyltetrahydrofolate + 0.0100629 dCTP + 0.0219846 TTP + 0.00309647 Siroheme + 0.0250106 Bactoprenyl diphosphate + 0.00309647 Fe2+ + 0.00309647 fe3 + 0.00309647 ACP + 0.00309647 2-Demethylmenaquinone 8 + 0.0250106 core oligosaccharide lipid A + 0.00309647 Menaquinone 8 + 0.010648 phosphatidylethanolamine dioctadecanoyl + 0.010648 Phosphatidylglycerol dioctadecanoyl + 0.00309647 Ubiquinone-8 + 0.0250106 Peptidoglycan polymer (n subunits) + 0.010648 Diisoheptadecanoylphosphatidylethanolamine + 0.010648 Dianteisoheptadecanoylphosphatidylethanolamine + 0.010648 Diisoheptadecanoylphosphatidylglycerol + 0.010648 Dianteisoheptadecanoylphosphatidylglycerol + 0.010648 Stearoylcardiolipin (B. subtilis) + 0.010648 Isoheptadecanoylcardiolipin (B. subtilis) + 0.010648 Anteisoheptadecanoylcardiolipin (B. subtilis) + Protein biosynthesis + DNA replication + RNA transcription -> 40 ADP + 39.9969 Phosphate + 0.484613 PPi + 40 H+ + 0.00309647 Dimethylbenzimidazole + 0.00309647 Cobinamide + Biomass + 0.00309647 apo-ACP + 0.0250106 Peptidoglycan polymer (n-1 subunits) | cytosol | - | - | -
rxn10199_c0: Peptidoglycan subunit synthesis | Undecaprenyl-diphospho-N-acetylmuramoyl--N-acetylglucosamine-L-ala-D-glu-meso-2-6-diaminopimeloyl-D-ala-D-ala + Peptidoglycan polymer (n-1 subunits) <-> Bactoprenyl diphosphate + Peptidoglycan polymer (n subunits) | cytosol | - | KQS_RS01995 | -
rxn10260_c0: anteisoheptadecanoyl-CDPdiacylglycerol:sn-glycerol-3-phosphate 3-phosphatidyltransferase | Glycerol-3-phosphate + CDP-1,2-dianteisoheptadecanoylglycerol -> CMP + Dianteisoheptadecanoylphosphatidylglycerophosphate | cytosol | 2.7.8.5 | - | -
rxn10266_c0: anteisoheptadecanoyl-Phosphatidylglycerophosphate phosphohydrolase | H2O + Dianteisoheptadecanoylphosphatidylglycerophosphate -> Phosphate + H+ + Dianteisoheptadecanoylphosphatidylglycerol | cytosol | 3.1.3.27 | - | -
rxn10338_c0: anteisoheptadecanoyl-cardiolipin synthase | 2 Dianteisoheptadecanoylphosphatidylglycerol -> Glycerol + Anteisoheptadecanoylcardiolipin (B. subtilis) | cytosol | - | - | -
rxn10206_c0: anteisoheptadecanoyl-glycerol-3-phosphate O-acyltransferase | Glycerol-3-phosphate + fa12coa -> CoA + 1-anteisoheptadecanoyl-sn-glycerol 3-phosphate | cytosol | 2.3.1.15 | - | -
rxn05451_c0: 12-methyl-tetra-decanoyl-ACP:[acyl-carrier-protein] transferase | CoA + 2 H+ + 12-methyl-tetra-decanoyl-ACP <-> fa4coa + ACP | cytosol | 2.3.1.0 | KQS_RS11875 | -
rxn10218_c0: anteisopentadecanoyl-1-acylglycerol-3-phosphate O-acyltransferase | fa4coa + 1-anteisopentadecanoyl-sn-glycerol 3-phosphate -> CoA + H+ + 1,2-dianteisopentadecanoyl-sn-glycerol 3-phosphate | cytosol | 2.3.1.51 | KQS_RS13000 and KQS_RS13650 | -
rxn10224_c0: anteisopentadecanoyl-phosphatidate cytidylyltransferase | CTP + 1,2-dianteisopentadecanoyl-sn-glycerol 3-phosphate <-> PPi + H+ + CDP-1,2-dianteisopentadecanoylglycerol | cytosol | 2.7.7.41 | KQS_RS09985 | -
rxn10230_c0: anteisopentadecanoyl-CDPdiacylglycerol-serine O-phosphatidyltransferase | L-Serine + CDP-1,2-dianteisopentadecanoylglycerol -> CMP + 2 H+ + Dianteisopentadecanoylphosphatidylserine | cytosol | 2.7.8.8 | KQS_RS03500 | -
rxn10236_c0: anteisopentadecanoyl-phosphatidylserine decarboxylase | 2 H+ + Dianteisopentadecanoylphosphatidylserine <-> CO2 + Dianteisopentadecanoylphosphatidylethanolamine | cytosol | 4.1.1.65 | KQS_RS09990 | -
rxn10257_c0: anteisopentadecanoyl-Diacylglycerol kinase | ATP + 1,2-Dianteisopentadecanoyl-sn-glycerol <-> ADP + 1,2-dianteisopentadecanoyl-sn-glycerol 3-phosphate | cytosol | 2.7.1.107 | KQS_RS08480 | -
rxn05455_c0: 12-methyl-tridecanoyl-ACP:[acyl-carrier-protein] transferase | CoA + 2 H+ + 12-methyl-tridecanoyl-ACP <-> fa1coa + ACP | cytosol | 2.3.1.0 | KQS_RS11875 | -
rxn10216_c0: isotetradecanoyl-1-acylglycerol-3-phosphate O-acyltransferase | fa1coa + 1-isotetradecanoyl-sn-glycerol 3-phosphate -> CoA + H+ + 1,2-diisotetradecanoyl-sn-glycerol 3-phosphate | cytosol | 2.3.1.51 | KQS_RS13000 and KQS_RS13650 | -
rxn10222_c0: isotetradecanoyl-phosphatidate cytidylyltransferase | CTP + 1,2-diisotetradecanoyl-sn-glycerol 3-phosphate <-> PPi + H+ + CDP-1,2-diisotetradecanoylglycerol | cytosol | 2.7.7.41 | KQS_RS09985 | -
rxn10228_c0: isotetradecanoyl-CDPdiacylglycerol-serine O-phosphatidyltransferase | L-Serine + CDP-1,2-diisotetradecanoylglycerol -> CMP + 2 H+ + Diisotetradecanoylphosphatidylserine | cytosol | 2.7.8.8 | KQS_RS03500 | -
rxn10234_c0: isotetradecanoyl-phosphatidylserine decarboxylase | 2 H+ + Diisotetradecanoylphosphatidylserine <-> CO2 + Diisotetradecanoylphosphatidylethanolamine | cytosol | 4.1.1.65 | KQS_RS09990 | -
rxn10255_c0: isotetradecanoyl-Diacylglycerol kinase | ATP + 1,2-Diisotetradecanoyl-sn-glycerol <-> ADP + 1,2-diisotetradecanoyl-sn-glycerol 3-phosphate | cytosol | 2.7.1.107 | KQS_RS08480 | -
rxn05454_c0: 15-methyl-hexa-decanoyl-ACP:[acyl-carrier-protein] transferase | CoA + 2 H+ + 15-methyl-hexa-decanoyl-ACP <-> fa11coa + ACP | cytosol | 2.3.1.0 | KQS_RS11875 | -
rxn10214_c0: isoheptadecanoyl-1-acylglycerol-3-phosphate O-acyltransferase | fa11coa + 1-isoheptadecanoyl-sn-glycerol 3-phosphate -> CoA + H+ + 1,2-diisoheptadecanoyl-sn-glycerol 3-phosphate | cytosol | 2.3.1.51 | KQS_RS13000 and KQS_RS13650 | -
rxn10253_c0: isoheptadecanoyl-Diacylglycerol kinase | ATP + 1,2-Diisoheptadecanoyl-sn-glycerol <-> ADP + 1,2-diisoheptadecanoyl-sn-glycerol 3-phosphate | cytosol | 2.7.1.107 | KQS_RS08480 | -
rxn10220_c0: isoheptadecanoyl-phosphatidate cytidylyltransferase | CTP + 1,2-diisoheptadecanoyl-sn-glycerol 3-phosphate <-> PPi + H+ + CDP-1,2-diisoheptadecanoylglycerol | cytosol | 2.7.7.41 | KQS_RS09985 | -
rxn10226_c0: isoheptadecanoyl-CDPdiacylglycerol-serine O-phosphatidyltransferase | L-Serine + CDP-1,2-diisoheptadecanoylglycerol -> CMP + 2 H+ + Diisoheptadecanoylphosphatidylserine | cytosol | 2.7.8.8 | KQS_RS03500 | -
rxn10232_c0: isoheptadecanoyl-phosphatidylserine decarboxylase | 2 H+ + Diisoheptadecanoylphosphatidylserine <-> CO2 + Diisoheptadecanoylphosphatidylethanolamine | cytosol | 4.1.1.65 | KQS_RS09990 | -
rxn10259_c0: isoheptadecanoyl-CDPdiacylglycerol:sn-glycerol-3-phosphate 3-phosphatidyltransferase | Glycerol-3-phosphate + CDP-1,2-diisoheptadecanoylglycerol -> CMP + Diisoheptadecanoylphosphatidylglycerophosphate | cytosol | 2.7.8.5 | - | -
rxn10265_c0: isoheptadecanoyl-Phosphatidylglycerophosphate phosphohydrolase | H2O + Diisoheptadecanoylphosphatidylglycerophosphate -> Phosphate + H+ + Diisoheptadecanoylphosphatidylglycerol | cytosol | 3.1.3.27 | - | -
rxn10337_c0: isoheptadecanoyl-cardiolipin synthase | 2 Diisoheptadecanoylphosphatidylglycerol -> Glycerol + Isoheptadecanoylcardiolipin (B. subtilis) | cytosol | - | - | -
rxn10205_c0: isoheptadecanoyl-glycerol-3-phosphate O-acyltransferase | Glycerol-3-phosphate + fa11coa -> CoA + 1-isoheptadecanoyl-sn-glycerol 3-phosphate | cytosol | 2.3.1.15 | - | -
rxn05383_c0: 3-methylbutanoyl-CoA:[acyl-carrier-protein] transferase | Isovaleryl-CoA + ACP <-> CoA + H+ + isovaleryl-ACP | cytosol | 2.3.1.0 | KQS_RS11875 | -
rxn05384_c0: 3-methylbutanoyl-ACP:malonyl-[acyl-carrier-protein] C-acyltransferase (decarboxylating) | Malonyl-acyl-carrierprotein- + isovaleryl-ACP -> CO2 + ACP + 5-methyl-3-oxo-hexanoyl-ACP | cytosol | 2.3.1.0 | KQS_RS10290 and KQS_RS02605 and KQS_RS12785 and KQS_RS13435 | -
rxn05385_c0: 5-methyl-3-oxo-hexanoyl-ACP:NADP+ oxidoreductase | NADPH + H+ + 5-methyl-3-oxo-hexanoyl-ACP <-> NADP + 5-methyl-3-hydroxy-hexanoyl-ACP | cytosol | 1.1.1.0 | KQS_RS01210 and KQS_RS06955 | -
rxn05386_c0: 5-methyl-3-hydroxy-hexanoyl-ACP hydro-lyase | 5-methyl-3-hydroxy-hexanoyl-ACP -> H2O + 5-methyl-trans-hex-2-enoyl-ACP | cytosol | 4.2.1.0 | - | -
rxn05439_c0: 5-methyl-trans-hex-2-enoyl-ACP:NAD+ oxidoreductase (A-specific) | NADH + H+ + 5-methyl-trans-hex-2-enoyl-ACP -> NAD + 5-methyl-hexanoyl-ACP | cytosol | 1.3.1.0 | - | -
rxn05388_c0: 5-methyl-hexanoyl-ACP:malonyl-[acyl-carrier-protein] C-acyltransferase (decarboxylating) | Malonyl-acyl-carrierprotein- + 5-methyl-hexanoyl-ACP -> CO2 + ACP + 7-methyl-3-oxo-octanoyl-ACP | cytosol | 2.3.1.0 | KQS_RS10290 and KQS_RS02605 and KQS_RS12785 and KQS_RS13435 | -
rxn05389_c0: 7-methyl-3-oxo-octanoyl-ACP:NADP+ oxidoreductase | NADPH + H+ + 7-methyl-3-oxo-octanoyl-ACP <-> NADP + 7-methyl-3-hydroxy-octanoyl-ACP | cytosol | 1.1.1.0 | KQS_RS01210 and KQS_RS06955 | -
rxn05390_c0: 7-methyl-3-hydroxy-octanoyl-ACP hydro-lyase | 7-methyl-3-hydroxy-octanoyl-ACP -> H2O + 7-methyl-trans-oct-2-enoyl-ACP | cytosol | 4.2.1.0 | - | -
rxn05440_c0: 7-methyl-trans-oct-2-enoyl-ACP:NAD+ oxidoreductase (A-specific) | NADH + H+ + 7-methyl-trans-oct-2-enoyl-ACP -> NAD + 7-methyl-octanoyl-ACP | cytosol | 1.3.1.0 | - | -
rxn05392_c0: 7-methyl-octanoyl-ACP:malonyl-[acyl-carrier-protein] C-acyltransferase (decarboxylating) | Malonyl-acyl-carrierprotein- + 7-methyl-octanoyl-ACP -> CO2 + ACP + 9-methyl-3-oxo-decanoyl-ACP | cytosol | 2.3.1.0 | KQS_RS10290 and KQS_RS02605 and KQS_RS12785 and KQS_RS13435 | -
rxn05393_c0: 9-methyl-3-oxo-decanoyl-ACP:NADP+ oxidoreductase | NADPH + H+ + 9-methyl-3-oxo-decanoyl-ACP <-> NADP + 9-methyl-3-hydroxy-decanoyl-ACP | cytosol | 1.1.1.0 | KQS_RS01210 and KQS_RS06955 | -
rxn05394_c0: 9-methyl-3-hydroxy-decanoyl-ACP hydro-lyase | 9-methyl-3-hydroxy-decanoyl-ACP -> H2O + 9-methyl-trans-dec-2-enoyl-ACP | cytosol | 4.2.1.0 | - | -
rxn05441_c0: 9-methyl-trans-dec-2-enoyl-ACP:NAD+ oxidoreductase (A-specific) | NADH + H+ + 9-methyl-trans-dec-2-enoyl-ACP -> NAD + 9-methyl-decanoyl-ACP | cytosol | 1.3.1.0 | - | -
rxn05396_c0: 9-methyl-decanoyl-ACP:malonyl-[acyl-carrier-protein] C-acyltransferase (decarboxylating) | Malonyl-acyl-carrierprotein- + 9-methyl-decanoyl-ACP -> CO2 + ACP + 11-methyl-3-oxo-dodecanoyl-ACP | cytosol | 2.3.1.0 | KQS_RS10290 and KQS_RS02605 and KQS_RS12785 and KQS_RS13435 | -
rxn05397_c0: 11-methyl-3-oxo-dodecanoyl-ACP:NADP+ oxidoreductase | NADPH + H+ + 11-methyl-3-oxo-dodecanoyl-ACP <-> NADP + 11-methyl-3-hydroxy-dodecanoyl-ACP | cytosol | 1.1.1.0 | KQS_RS01210 and KQS_RS06955 | -
rxn05398_c0: 11-methyl-3-hydroxy-dodecanoyl-ACP hydro-lyase | 11-methyl-3-hydroxy-dodecanoyl-ACP -> H2O + 11-methyl-trans-dodec-2-enoyl-ACP | cytosol | 4.2.1.0 | - | -
rxn05442_c0: 11-methyl-trans-dodec-2-enoyl-ACP:NAD+ oxidoreductase (A-specific) | NADH + H+ + 11-methyl-trans-dodec-2-enoyl-ACP -> NAD + 11-methyl-dodecanoyl-ACP | cytosol | 1.3.1.0 | - | -
rxn05400_c0: 11-methyl-dodecanoyl-ACP:malonyl-[acyl-carrier-protein] C-acyltransferase (decarboxylating) | Malonyl-acyl-carrierprotein- + 11-methyl-dodecanoyl-ACP -> CO2 + ACP + 13-methyl-3-oxo-tetra-decanoyl-ACP | cytosol | 2.3.1.0 | KQS_RS10290 and KQS_RS02605 and KQS_RS12785 and KQS_RS13435 | -
rxn05401_c0: 13-methyl-3-oxo-tetra-decanoyl-ACP:NADP+ oxidoreductase | NADPH + H+ + 13-methyl-3-oxo-tetra-decanoyl-ACP <-> NADP + 13-methyl-3-hydroxy-tetra-decanoyl-ACP | cytosol | 1.1.1.0 | KQS_RS01210 and KQS_RS06955 | -
rxn05402_c0: 13-methyl-3-hydroxy-tetra-decanoyl-ACP hydro-lyase | 13-methyl-3-hydroxy-tetra-decanoyl-ACP -> H2O + 13-methyl-trans-tetra-dec-2-enoyl-ACP | cytosol | 4.2.1.0 | - | -
rxn05443_c0: 13-methyl-trans-tetra-dec-2-enoyl-ACP:NAD+ oxidoreductase (A-specific) | NADH + H+ + 13-methyl-trans-tetra-dec-2-enoyl-ACP -> NAD + 13-methyl-tetra-decanoyl-ACP | cytosol | 1.3.1.0 | - | -
rxn05404_c0: 13-methyl-tetra-decanoyl-ACP:malonyl-[acyl-carrier-protein] C-acyltransferase (decarboxylating) | Malonyl-acyl-carrierprotein- + 13-methyl-tetra-decanoyl-ACP -> CO2 + ACP + 15-methyl-3-oxo-hexa-decanoyl-ACP | cytosol | 2.3.1.0 | KQS_RS10290 and KQS_RS02605 and KQS_RS12785 and KQS_RS13435 | -
rxn05405_c0: 15-methyl-3-oxo-hexa-decanoyl-ACP:NADP+ oxidoreductase | NADPH + H+ + 15-methyl-3-oxo-hexa-decanoyl-ACP <-> NADP + 15-methyl-3-hydroxy-hexa-decanoyl-ACP | cytosol | 1.1.1.0 | KQS_RS01210 and KQS_RS06955 | -
rxn05406_c0: 15-methyl-3-hydroxy-hexa-decanoyl-ACP hydro-lyase | 15-methyl-3-hydroxy-hexa-decanoyl-ACP -> H2O + 15-methyl-trans-hexa-dec-2-enoyl-ACP | cytosol | 4.2.1.0 | - | -
rxn05444_c0: 15-methyl-trans-hexa-dec-2-enoyl-ACP:NAD+ oxidoreductase (A-specific) | NADH + H+ + 15-methyl-trans-hexa-dec-2-enoyl-ACP -> NAD + 15-methyl-hexa-decanoyl-ACP | cytosol | 1.3.1.0 | - | -
rxn05410_c0: 4-methyl-3-oxo-pentanoyl-ACP:NADP+ oxidoreductase | NADPH + H+ + 4-methyl-3-oxo-pentanoyl-ACP <-> NADP + 4-methyl-3-hydroxy-pentanoyl-ACP | cytosol | 1.1.1.0 | KQS_RS01210 and KQS_RS06955 | -
rxn05360_c0: 4-methyl-3-oxo-hexanoyl-ACP:NADP+ oxidoreductase | NADPH + H+ + 4-methyl-3-oxo-hexanoyl-ACP <-> NADP + 4-methyl-3-hydroxy-hexanoyl-ACP | cytosol | 1.1.1.0 | KQS_RS01210 and KQS_RS06955 | -
rxn05361_c0: 4-methyl-3-hydroxy-hexanoyl-ACP hydro-lyase | 4-methyl-3-hydroxy-hexanoyl-ACP -> H2O + 4-methyl-trans-hex-2-enoyl-ACP | cytosol | 4.2.1.0 | - | -
rxn05433_c0: 4-methyl-trans-hex-2-enoyl-ACP:NAD+ oxidoreductase (A-specific) | NADH + H+ + 4-methyl-trans-hex-2-enoyl-ACP -> NAD + 4-methyl-hexanoyl-ACP | cytosol | 1.3.1.0 | - | -
rxn05363_c0: 4-methyl-hexanoyl-ACP:malonyl-[acyl-carrier-protein] C-acyltransferase (decarboxylating) | Malonyl-acyl-carrierprotein- + 4-methyl-hexanoyl-ACP -> CO2 + ACP + 6-methyl-3-oxo-octanoyl-ACP | cytosol | 2.3.1.0 | KQS_RS10290 and KQS_RS02605 and KQS_RS12785 and KQS_RS13435 | -
rxn05364_c0: 6-methyl-3-oxo-octanoyl-ACP:NADP+ oxidoreductase | NADPH + H+ + 6-methyl-3-oxo-octanoyl-ACP <-> NADP + 6-methyl-3-hydroxy-octanoyl-ACP | cytosol | 1.1.1.0 | KQS_RS01210 and KQS_RS06955 | -
rxn05365_c0: 6-methyl-3-hydroxy-octanoyl-ACP hydro-lyase | 6-methyl-3-hydroxy-octanoyl-ACP -> H2O + 6-methyl-trans-oct-2-enoyl-ACP | cytosol | 4.2.1.0 | - | -
rxn05434_c0: 6-methyl-trans-oct-2-enoyl-ACP:NAD+ oxidoreductase (A-specific) | NADH + H+ + 6-methyl-trans-oct-2-enoyl-ACP -> NAD + 6-methyl-octanoyl-ACP | cytosol | 1.3.1.0 | - | -
rxn05367_c0: 6-methyl-octanoyl-ACP:malonyl-[acyl-carrier-protein] C-acyltransferase (decarboxylating) | Malonyl-acyl-carrierprotein- + 6-methyl-octanoyl-ACP -> CO2 + ACP + 8-methyl-3-oxo-decanoyl-ACP | cytosol | 2.3.1.0 | KQS_RS10290 and KQS_RS02605 and KQS_RS12785 and KQS_RS13435 | -
rxn05368_c0: 8-methyl-3-oxo-decanoyl-ACP:NADP+ oxidoreductase | NADPH + H+ + 8-methyl-3-oxo-decanoyl-ACP <-> NADP + 8-methyl-3-hydroxy-decanoyl-ACP | cytosol | 1.1.1.0 | KQS_RS01210 and KQS_RS06955 | -
rxn05369_c0: 8-methyl-3-hydroxy-decanoyl-ACP hydro-lyase | 8-methyl-3-hydroxy-decanoyl-ACP -> H2O + 8-methyl-trans-dec-2-enoyl-ACP | cytosol | 4.2.1.0 | - | -
rxn05435_c0: 8-methyl-trans-dec-2-enoyl-ACP:NAD+ oxidoreductase (A-specific) | NADH + H+ + 8-methyl-trans-dec-2-enoyl-ACP -> NAD + 8-methyl-decanoyl-ACP | cytosol | 1.3.1.0 | - | -
rxn05371_c0: 8-methyl-decanoyl-ACP:malonyl-[acyl-carrier-protein] C-acyltransferase (decarboxylating) | Malonyl-acyl-carrierprotein- + 8-methyl-decanoyl-ACP -> CO2 + ACP + 10-methyl-3-oxo-dodecanoyl-ACP | cytosol | 2.3.1.0 | KQS_RS10290 and KQS_RS02605 and KQS_RS12785 and KQS_RS13435 | -
rxn05372_c0: 10-methyl-3-oxo-dodecanoyl-ACP:NADP+ oxidoreductase | NADPH + H+ + 10-methyl-3-oxo-dodecanoyl-ACP <-> NADP + 10-methyl-3-hydroxy-dodecanoyl-ACP | cytosol | 1.1.1.0 | KQS_RS01210 and KQS_RS06955 | -
rxn05373_c0: 10-methyl-3-hydroxy-dodecanoyl-ACP hydro-lyase | 10-methyl-3-hydroxy-dodecanoyl-ACP -> H2O + 10-methyl-trans-dodec-2-enoyl-ACP | cytosol | 4.2.1.0 | - | -
rxn05436_c0: 10-methyl-trans-dodec-2-enoyl-ACP:NAD+ oxidoreductase (A-specific) | NADH + H+ + 10-methyl-trans-dodec-2-enoyl-ACP -> NAD + 10-methyl-dodecanoyl-ACP | cytosol | 1.3.1.0 | - | -
rxn05375_c0: 10-methyl-dodecanoyl-ACP:malonyl-[acyl-carrier-protein] C-acyltransferase (decarboxylating) | Malonyl-acyl-carrierprotein- + 10-methyl-dodecanoyl-ACP -> CO2 + ACP + 12-methyl-3-oxo-tetra-decanoyl-ACP | cytosol | 2.3.1.0 | KQS_RS10290 and KQS_RS02605 and KQS_RS12785 and KQS_RS13435 | -
rxn05376_c0: 12-methyl-3-oxo-tetra-decanoyl-ACP:NADP+ oxidoreductase | NADPH + H+ + 12-methyl-3-oxo-tetra-decanoyl-ACP <-> NADP + 12-methyl-3-hydroxy-tetra-decanoyl-ACP | cytosol | 1.1.1.0 | KQS_RS01210 and KQS_RS06955 | -
rxn05377_c0: 12-methyl-3-hydroxy-tetra-decanoyl-ACP hydro-lyase | 12-methyl-3-hydroxy-tetra-decanoyl-ACP -> H2O + 12-methyl-trans-tetra-dec-2-enoyl-ACP | cytosol | 4.2.1.0 | - | -
rxn05437_c0: 12-methyl-trans-tetra-dec-2-enoyl-ACP:NAD+ oxidoreductase (A-specific) | NADH + H+ + 12-methyl-trans-tetra-dec-2-enoyl-ACP -> NAD + 12-methyl-tetra-decanoyl-ACP | cytosol | 1.3.1.0 | - | -
rxn05379_c0: 12-methyl-tetra-decanoyl-ACP:malonyl-[acyl-carrier-protein] C-acyltransferase (decarboxylating) | Malonyl-acyl-carrierprotein- + 12-methyl-tetra-decanoyl-ACP -> CO2 + ACP + 14-methyl-3-oxo-hexa-decanoyl-ACP | cytosol | 2.3.1.0 | KQS_RS10290 and KQS_RS02605 and KQS_RS12785 and KQS_RS13435 | -
rxn05380_c0: 14-methyl-3-oxo-hexa-decanoyl-ACP:NADP+ oxidoreductase | NADPH + H+ + 14-methyl-3-oxo-hexa-decanoyl-ACP <-> NADP + 14-methyl-3-hydroxy-hexa-decanoyl-ACP | cytosol | 1.1.1.0 | KQS_RS01210 and KQS_RS06955 | -
rxn05381_c0: 14-methyl-3-hydroxy-hexa-decanoyl-ACP hydro-lyase | 14-methyl-3-hydroxy-hexa-decanoyl-ACP -> H2O + 14-methyl-trans-hexa-dec-2-enoyl-ACP | cytosol | 4.2.1.0 | - | -
rxn05438_c0: 14-methyl-trans-hexa-dec-2-enoyl-ACP:NAD+ oxidoreductase (A-specific) | NADH + H+ + 14-methyl-trans-hexa-dec-2-enoyl-ACP -> NAD + 14-methyl-hexa-decanoyl-ACP | cytosol | 1.3.1.0 | - | -
rxn00973_c0: citrate hydroxymutase | Citrate <-> Isocitrate | cytosol | 4.2.1.3 | KQS_RS10135 and KQS_RS10140 | -
rxn13783_c0: DNA replication | -> DNA replication | cytosol | - | KQS_RS05485 and KQS_RS11170 and KQS_RS09365 and KQS_RS12230 and KQS_RS02015 and KQS_RS09040 and KQS_RS09125 and KQS_RS12835 and KQS_RS09045 and KQS_RS11710 and KQS_RS03585 and KQS_RS00110 and KQS_RS04185 and KQS_RS05305 and KQS_RS09335 and KQS_RS12840 and KQS_RS09815 and KQS_RS08765 | -
rxn12637_c0: aminopeptidase | H2O + gly-asp-L <-> Glycine + L-Aspartate | cytosol | 3.4.13.18 | KQS_RS11760 or KQS_RS05360 | -
rxn12846_c0: Gly-Phe aminopeptidase | H2O + Gly-Phe <-> Glycine + L-Phenylalanine | cytosol | 3.4.11.2 | KQS_RS11760 or KQS_RS05360 | -
rxn12641_c0: aminopeptidase | H2O + L-alanylglycine <-> Glycine + L-Alanine | cytosol | 3.4.13.18 | KQS_RS11760 or KQS_RS05360 | -
rxn12847_c0: Gly-Try aminopeptidase | H2O + Gly-Tyr <-> Glycine + L-Tyrosine | cytosol | 3.4.11.2 | KQS_RS11760 or KQS_RS05360 | -
rxn12646_c0: aminopeptidase | H2O + Gly-Gln <-> Glycine + L-Glutamine | cytosol | 3.4.13.18 | KQS_RS11760 or KQS_RS05360 | -
rxn12844_c0: Gly-Cys aminopeptidase | H2O + Gly-Cys <-> Glycine + L-Cysteine | cytosol | 3.4.11.2 | KQS_RS11760 or KQS_RS05360 | -
rxn12634_c0: methionyl aminopeptidase | H2O + gly-glu-L <-> L-Glutamate + Glycine | cytosol | - | KQS_RS11760 or KQS_RS05360 | -
rxn01210_c0: 10-Formyltetrahydrofolate:L-glutamate ligase (ADP-forming) | ATP + L-Glutamate + 10-Formyltetrahydrofolate -> ADP + Phosphate + H+ + 10-Formyl-THF-L-glutamate | cytosol | 6.3.2.12, 6.3.2.17 | KQS_RS03675 | -
rxn12640_c0: methionyl aminopeptidase | H2O + ala-L-glu-L <-> L-Glutamate + L-Alanine | cytosol | - | KQS_RS11760 or KQS_RS05360 | -
rxn02339_c0: 4-Hydroxy-L-glutamate:2-oxoglutarate aminotransferase | 2-Oxoglutarate + 4-Hydroxy-L-glutamate <-> L-Glutamate + 4-Hydroxy-2-oxoglutarate | cytosol | 2.6.1.23 | KQS_RS11800 and KQS_RS08615 and KQS_RS09730 | -
rxn12644_c0: methionyl aminopeptidase | H2O + ala-L-Thr-L <-> L-Alanine + L-Threonine | cytosol | - | KQS_RS11760 or KQS_RS05360 | -
rxn12639_c0: aminopeptidase | H2O + Ala-Gln <-> L-Alanine + L-Glutamine | cytosol | 3.4.13.18 | KQS_RS11760 or KQS_RS05360 | -
rxn12633_c0: aminopeptidase | H2O + ala-L-asp-L <-> L-Alanine + L-Aspartate | cytosol | 3.4.13.18 | KQS_RS11760 or KQS_RS05360 | -
rxn12642_c0: aminopeptidase | H2O + Ala-His <-> L-Alanine + L-Histidine | cytosol | 3.4.13.18 | KQS_RS11760 or KQS_RS05360 | -
rxn12636_c0: methionyl aminopeptidase | H2O + H+ + met-L-ala-L <-> L-Alanine + L-Methionine | cytosol | - | KQS_RS11760 or KQS_RS05360 | -
rxn12635_c0: aminopeptidase | H2O + Gly-Met <-> Glycine + L-Methionine | cytosol | 3.4.13.18 | KQS_RS11760 or KQS_RS05360 | -
rxn12845_c0: Gly-Leu aminopeptidase | H2O + Gly-Leu <-> Glycine + L-Leucine | cytosol | 3.4.11.2 | KQS_RS11760 or KQS_RS05360 | -
rxn12645_c0: methionyl aminopeptidase | H2O + gly-asn-L <-> Glycine + L-Asparagine | cytosol | - | KQS_RS11760 or KQS_RS05360 | -
rxn05413_c0: 4-methyl-pentanoyl-ACP:malonyl-[acyl-carrier-protein] C-acyltransferase (decarboxylating) | Malonyl-acyl-carrierprotein- + 4-methyl-pentanoyl-ACP -> CO2 + ACP + 6-methyl-3-oxo-heptanoyl-ACP | cytosol | 2.3.1.0 | KQS_RS10290 and KQS_RS02605 and KQS_RS12785 and KQS_RS13435 | -
rxn05414_c0: 6-methyl-3-oxo-heptanoyl-ACP:NADP+ oxidoreductase | NADPH + H+ + 6-methyl-3-oxo-heptanoyl-ACP <-> NADP + 6-methyl-3-hydroxy-heptanoyl-ACP | cytosol | 1.1.1.0 | KQS_RS01210 and KQS_RS06955 | -
rxn10060_c0: NAD kinase (dTTP) | NAD + TTP <-> NADP + H+ + dTDP | cytosol | 2.7.1.23 | KQS_RS01910 | -
rxn12638_c0: methionyl aminopeptidase | H2O + gly-pro-L -> Glycine + L-Proline | cytosol | - | KQS_RS11760 or KQS_RS05360 | -
rxn02268_c0: (S)-2-methylbutanoyl-CoA:oxygen 2,3-oxidoreductase | O2 + 2 2-Methylbutyryl-CoA -> 2 H2O + 2 Tiglyl-CoA | cytosol | 1.3.99.2 | KQS_RS03135 and KQS_RS03985 and KQS_RS10705 | -
rxn05248_c0: FACOAL150(anteiso) | ATP + CoA + fa4 -> PPi + AMP + fa4coa | cytosol | 6.2.1.3 | KQS_RS04005 and KQS_RS08830 | -
rxn05417_c0: 6-methyl-heptanoyl-ACP:malonyl-[acyl-carrier-protein] C-acyltransferase (decarboxylating) | Malonyl-acyl-carrierprotein- + 6-methyl-heptanoyl-ACP -> CO2 + ACP + 8-methyl-3-oxo-nonanoyl-ACP | cytosol | 2.3.1.0 | KQS_RS10290 and KQS_RS02605 and KQS_RS12785 and KQS_RS13435 | -
rxn05418_c0: 8-methyl-3-oxo-nonanoyl-ACP:NADP+ oxidoreductase | NADPH + H+ + 8-methyl-3-oxo-nonanoyl-ACP <-> NADP + 8-methyl-3-hydroxy-nonanoyl-ACP | cytosol | 1.1.1.0 | KQS_RS01210 and KQS_RS06955 | -
rxn05229_c0: NCAIR synthetase and NCAIR mutase | ATP + H2CO3 + AIR -> ADP + Phosphate + H+ + 5'-Phosphoribosyl-4-carboxy-5-aminoimidazole | cytosol | - | KQS_RS02665 and KQS_RS02660 | -
rxn06673_c0: Acetyl-CoA:carbon-dioxide ligase (ADP-forming) | Acetyl-CoA + Carboxybiotin-carboxyl-carrier protein -> Malonyl-CoA + Holo-[carboxylase] | cytosol | 6.4.1.2 | KQS_RS02390 and KQS_RS09620 and KQS_RS04390 | -
rxn09562_c0: guanylate kinase (GMP:dATP) | H+ + dATP + GMP <-> GDP + dADP | cytosol | - | KQS_RS09400 | -
rxn13784_c0: RNA transcription | -> RNA transcription | cytosol | - | KQS_RS02915 and KQS_RS10625 and KQS_RS11375 and KQS_RS00140 and KQS_RS01590 and KQS_RS10630 and KQS_RS06080 and KQS_RS04775 and KQS_RS13440 | -
rxn00058_c0: Ferrocytochrome-c:oxygen oxidoreductase | O2 + 4 H+ + 4 Cytochrome c2+ <-> 2 H2O + 4 Cytochrome c3+ | cytosol | 1.7.2.1, 1.9.3.1 | KQS_RS01685 or KQS_RS05715 or KQS_RS01800 or KQS_RS01690 or KQS_RS01805 or KQS_RS05710 or KQS_RS05710 | -
rxn05735_c0: aldehyde dehydrogenase (aminoacetaldehyde, NAD) | H2O + NAD + Aminoacetaldehyde -> NADH + Glycine + 2 H+ | cytosol | - | KQS_RS05255 | -
rxn12643_c0: aminopeptidase | H2O + Ala-Leu -> L-Alanine + L-Leucine | cytosol | 3.4.13.18 | KQS_RS11760 or KQS_RS05360 | -
rxn05251_c0: FACOAL170(anteiso) | ATP + CoA + fa12 -> PPi + AMP + fa12coa | cytosol | 6.2.1.3 | KQS_RS04005 and KQS_RS08830 | -
rxn13782_c0: Protein biosynthesis | -> Protein biosynthesis | cytosol | - | KQS_RS02875 and KQS_RS02775 and KQS_RS12355 and KQS_RS02855 and KQS_RS04440 and KQS_RS10645 and KQS_RS10040 and KQS_RS02910 and KQS_RS09540 and KQS_RS02815 and KQS_RS12780 and KQS_RS11265 and KQS_RS02795 and KQS_RS02840 and KQS_RS00630 and KQS_RS02175 and KQS_RS02880 and KQS_RS02800 and KQS_RS13150 and KQS_RS10970 and KQS_RS02785 and KQS_RS02870 and KQS_RS04490 and KQS_RS12815 and KQS_RS02825 and KQS_RS08950 and KQS_RS02805 and KQS_RS02820 and KQS_RS02850 and KQS_RS06515 and KQS_RS02860 and KQS_RS04370 and KQS_RS10635 and KQS_RS02180 and KQS_RS05245 and KQS_RS02810 and KQS_RS02845 and KQS_RS04455 and KQS_RS02150 and KQS_RS03625 and KQS_RS07430 and KQS_RS03960 and KQS_RS04445 and KQS_RS02835 and KQS_RS02865 and KQS_RS02900 and KQS_RS10760 and KQS_RS00380 and KQS_RS10045 and KQS_RS09350 and KQS_RS10275 and KQS_RS02145 and KQS_RS02885 and KQS_RS00045 and KQS_RS10640 and KQS_RS02830 and KQS_RS10700 and KQS_RS13080 and KQS_RS00970 and KQS_RS13655 and KQS_RS02905 and KQS_RS00470 and KQS_RS02920 and KQS_RS08600 and KQS_RS02790 and KQS_RS02770 and KQS_RS02185 and KQS_RS09355 and KQS_RS13395 and KQS_RS09345 | -
rxn05429_c0: 12-methyl-tridecanoyl-ACP:malonyl-[acyl-carrier-protein] C-acyltransferase (decarboxylating) | Malonyl-acyl-carrierprotein- + 12-methyl-tridecanoyl-ACP -> CO2 + ACP + 14-methyl-3-oxo-pentadecanoyl-ACP | cytosol | 2.3.1.0 | KQS_RS10290 and KQS_RS02605 and KQS_RS12785 and KQS_RS13435 | -
rxn05430_c0: 14-methyl-3-oxo-pentadecanoyl-ACP:NADP+ oxidoreductase | NADPH + H+ + 14-methyl-3-oxo-pentadecanoyl-ACP <-> NADP + 14-methyl-3-hydroxy-pentadecanoyl-ACP | cytosol | 1.1.1.0 | KQS_RS01210 and KQS_RS06955 | -
rxn09996_c0: teichuronic acid (n=45), unlinked, GalNAc-GlcA repeated | 45 UDPglucuronate + 45 UDP-N-acetyl-D-galactosamine <-> 45 UDP + 45 UMP + teichuronic acid (GlcA + GalNac, 45 repeating unit) | cytosol | - | KQS_RS13725 | -
rxn02187_c0: 2-Acetolactate methylmutase | ALCTT <-> 2-Oxo-3-hydroxyisovalerate | cytosol | 5.4.99.3 | KQS_RS05785 | -
rxn05460_c0: 3-Oxooctodecanoyl-ACP:malonyl-[acyl-carrier-protein] C-acyltransferase (decarboxylating) | hexadecanoyl-acp + Malonyl-acyl-carrierprotein- -> CO2 + ACP + 3-Oxooctodecanoyl-ACP | cytosol | 2.3.1.0 | KQS_RS10290 and KQS_RS02605 and KQS_RS12785 and KQS_RS13435 | -
rxn05461_c0: 3-Hydroxyoctodecanoyl-ACP:NADP+ oxidoreductase | NADPH + H+ + 3-Oxooctodecanoyl-ACP <-> NADP + 3-Hydroxyoctodecanoyl-ACP | cytosol | 1.1.1.0 | KQS_RS01210 and KQS_RS06955 | -
rxn04132_c0: rxn04132 | H2O + 5-Hydroxyisourate -> CO2 + H+ + (R)-Allantoin | cytosol | - | - | -
rxn00559_c0: D-mannose-6-phosphate aldose-ketose-isomerase | D-mannose-6-phosphate <-> D-fructose-6-phosphate | cytosol | 5.3.1.8 | KQS_RS10430 | -
rxn00558_c0: D-glucose-6-phosphate aldose-ketose-isomerase | D-glucose-6-phosphate <-> D-fructose-6-phosphate | cytosol | 5.3.1.9 | KQS_RS13550 | -
rxn05247_c0: FACOAL140(ISO) | ATP + CoA + fa1 -> PPi + AMP + fa1coa | cytosol | 6.2.1.3 | KQS_RS04005 and KQS_RS08830 | -
rxn00743_c0: Glycerone phosphate phosphohydrolase (alkaline optimum) | H2O + Glycerone-phosphate -> Phosphate + Glycerone | cytosol | 3.1.3.1, 3.1.3.2 | KQS_RS05565 | -
rxn05252_c0: FACOAL170(ISO) | ATP + CoA + fa11 -> PPi + AMP + fa11coa | cytosol | 6.2.1.3 | KQS_RS04005 and KQS_RS08830 | -
rxn05249_c0: FACOAL150(ISO) | ATP + CoA + fa3 -> PPi + AMP + fa3coa | cytosol | 6.2.1.3 | KQS_RS04005 and KQS_RS08830 | -
rxn01241_c0: Dihydrolipoamide:NAD+ oxidoreductase | NAD + Dihydrolipoamide <-> NADH + H+ + Lipoamide | cytosol | 1.8.1.4 | KQS_RS07330 or KQS_RS07330 or KQS_RS04115 | -
rxn04133_c0: rxn04133 | H2O + 5-Hydroxyisourate -> CO2 + H+ + Allantoin | cytosol | - | - | -
rxn01819_c0: Nomega,Nomega'-dimethyl-L-arginine dimethylamidohydrolase | H2O + NG,NG-Dimethyl-L-arginine -> Citrulline + (CH3)2NH | cytosol | 3.5.3.18 | KQS_RS03200 | -
rxn05421_c0: 8-methyl-nonanoyl-ACP:malonyl-[acyl-carrier-protein] C-acyltransferase (decarboxylating) | Malonyl-acyl-carrierprotein- + 8-methyl-nonanoyl-ACP -> CO2 + ACP + 10-methyl-3-oxo-undecanoyl-ACP | cytosol | 2.3.1.0 | KQS_RS10290 and KQS_RS02605 and KQS_RS12785 and KQS_RS13435 | -
rxn05422_c0: 10-methyl-3-oxo-undecanoyl-ACP:NADP+ oxidoreductase | NADPH + H+ + 10-methyl-3-oxo-undecanoyl-ACP <-> NADP + 10-methyl-3-hydroxy-undecanoyl-ACP | cytosol | 1.1.1.0 | KQS_RS01210 and KQS_RS06955 | -
rxn06526_c0: protein-dithiol:NADP+ oxidoreductase | NADP + Protein dithiol <-> NADPH + H+ + Protein disulfide | cytosol | 1.8.1.8 | KQS_RS06520 | -
rxn01923_c0: 2-Methylpropanoyl-CoA:oxygen 2,3-oxidoreductase | O2 + 2 Isobutyryl-CoA -> 2 H2O + 2 Methacrylyl-CoA | cytosol | 1.3.99.2 | KQS_RS03135 and KQS_RS03985 and KQS_RS10705 | -
rxn10211_c0: palmitoyl-1-acylglycerol-3-phosphate O-acyltransferase | Palmitoyl-CoA + 1-hexadecanoyl-sn-glycerol 3-phosphate -> CoA + 1,2-dihexadecanoyl-sn-glycerol 3-phosphate | cytosol | 2.3.1.51 | KQS_RS13000 and KQS_RS13650 | -
rxn05425_c0: 10-methyl-undecanoyl-ACP:malonyl-[acyl-carrier-protein] C-acyltransferase (decarboxylating) | Malonyl-acyl-carrierprotein- + 10-methyl-undecanoyl-ACP -> CO2 + ACP + 12-methyl-3-oxo-tridecanoyl-ACP | cytosol | 2.3.1.0 | KQS_RS10290 and KQS_RS02605 and KQS_RS12785 and KQS_RS13435 | -
rxn05426_c0: 12-methyl-3-oxo-tridecanoyl-ACP:NADP+ oxidoreductase | NADPH + H+ + 12-methyl-3-oxo-tridecanoyl-ACP <-> NADP + 12-methyl-3-hydroxy-tridecanoyl-ACP | cytosol | 1.1.1.0 | KQS_RS01210 and KQS_RS06955 | -
rxn12239_c0: 4-hydroxy-benzyl-alcohol dehydrogenase | NAD + 4-Hydroxy-benzylalcohol -> NADH + H+ + p-Hydroxybenzaldehyde | cytosol | - | - | -
rxn10336_c0: stearoyl-cardiolipin synthase | 2 Phosphatidylglycerol dioctadecanoyl -> Glycerol + Stearoylcardiolipin (B. subtilis) | cytosol | - | - | -
rxn12008_c0: rxn12008 | Isopentenyldiphosphate + all-trans-Heptaprenyl diphosphate -> PPi + H+ + Farnesylfarnesylgeraniol | cytosol | 2.5.1.- | - | -
rxn12224_c0: 2-octaprenyl-6-methoxyphenol hydroxylase | O2 + 2-Octaprenyl-6-methoxyphenol -> H2O + 2-Octaprenyl-6-methoxy-1,4-benzoquinone | cytosol | - | - | -
rxn12225_c0: 2-octaprenylphenol hydroxylase | O2 + 2 2-Octaprenylphenol -> 2 2-Octaprenyl-6-hydroxyphenol | cytosol | - | - | -
rxn00125_c0: S-Adenosyl-L-methionine hydrolase | H+ + 5-Methylthioadenosine + L-Homoserine -> H2O + S-Adenosyl-L-methionine | cytosol | 3.3.1.2 | - | -
rxn07438_c0: peptide-methionine:thioredoxin-disulfide S-oxidoreductase | H2O + trdox + Peptide-L-methionine <-> trdrd + Peptide-L-methionine (R)-S-oxide | cytosol | 1.8.4.12 | KQS_RS05185 | -
rxn09296_c0: hydrogen peroxide reductase (thioredoxin) | H2O2 + trdrd -> 2 H2O + trdox | cytosol | 1.11.1.- | KQS_RS12225 and KQS_RS01560 and KQS_RS10250 and KQS_RS04210 | -
rxn02185_c0: 2-Acetolactate pyruvate-lyase (carboxylating) | TPP + ALCTT <-> Pyruvate + 2-Hydroxyethyl-ThPP | cytosol | 2.2.1.6 | KQS_RS05775 | -
rxn03194_c0: (S)-2-Aceto-2-hydroxybutanoate pyruvate-lyase (carboxylating) | 2-Oxobutyrate + 2-Hydroxyethyl-ThPP <-> TPP + 2-Aceto-2-hydroxybutanoate | cytosol | 2.2.1.6 | KQS_RS05775 | -